Alternate Carbon, Levulinate Metabolism in an organism or community that the file does not name
Subsystem of SRR9274667.asm1 (Gibbons-Lab/2021_microbiome_course_data), a genome-scale metabolic model of an organism or community that the file does not name. It holds 7 reactions and 2 genes.
The model file names no subsystems; reactions are grouped by the subsystem or pathway that their identifiers have in BiGG, VMH, KEGG or MetaCyc, so a group may be only a fragment of its pathway.

1. Levulinate CoA ligase
   4 Oxopentanoate + ATP + Coenzyme A => 4 Oxopentanoyl CoA + AMP + Diphosphate  (cytosol)
   Genes: k141_570_33

2. 4 Oxopentanoyl CoA 4 dehydrogenase (NAD)
   4 Oxopentanoyl CoA + H+ + Nicotinamide adenine dinucleotide - reduced => 4 Hydroxypentanoyl CoA + Nicotinamide adenine dinucleotide  (cytosol)
   Genes: k141_288_106

3. 4 Hydroxypentanoyl CoA kinase
   4 Hydroxypentanoyl CoA + ATP => 4 Phosphooxypentanoyl CoA + ADP + H+  (cytosol)

4. 4 (Phosphooxy pentanoyl CoA mutase
   4 Phosphooxypentanoyl CoA => 3 Pentenoyl CoA + Phosphate  (cytosol)

5. 4 (Phosphooxy pentanoyl CoA mutase
   3 Pentenoyl CoA <=> 2 Pentenoyl CoA  (cytosol)

6. 4 (Phosphooxy pentanoyl CoA mutase
   2 Pentenoyl CoA + H2O => 3-Hydroxypentoyl-CoA  (cytosol)

7. 4 Oxopentanoyl CoA 4 dehydrogenase (NADP)
   4 Oxopentanoyl CoA + H+ + Nicotinamide adenine dinucleotide phosphate - reduced => 4 Hydroxypentanoyl CoA + Nicotinamide adenine dinucleotide phosphate  (cytosol)
   Genes: k141_288_106

Genes: k141_288_106, k141_570_33